Glycosaminoglycan degradation in Lactococcus lactis subsp. lactis (strain CV56)
Subsystem of Path2Models BMID000000142706, a genome-scale metabolic model of Lactococcus lactis subsp. lactis (strain CV56). It holds 2 reactions and 1 gene.
The model assigns no subsystems; reactions are grouped by the KEGG pathway of their KEGG reaction, so a group may be only a fragment of its pathway. Arrows are two-way because the pipeline did not curate directions.

1. R07809_c (MNXR17571_i), EC 3.2.1.52
   H2O + MNXM9280 ⇌ N-acetyl-D-galactosamine + MNXM9325  (intracellular)
   Genes: CVCAS_1399
   KEGG R07809

2. R07810_c (MNXR17572_i), EC 3.2.1.52
   H2O + MNXM7904 ⇌ N-acetyl-D-galactosamine + MNXM9325  (intracellular)
   Genes: CVCAS_1399
   KEGG R07810